# Biosynthesis of secondary metabolites - Nocardioides sp. JS614 (part 2 of 3)
KEGG pathway nca01110
Organism: Nocardioides sp. JS614 (Prokaryotes > Bacteria > Actinomycetota > Nocardioides)
Derived from the reference map by orthology, which does not show that the pathway is active here.

Ornithine-ammonia cycle (module M00978, partly present)
2. L-Glutamine <=> Carbamoyl phosphate. 2 ATP + L-Glutamine + HCO3- + H2O <=> 2 ADP + Orthophosphate + L-Glutamate + Carbamoyl phosphate (R00575, EC 6.3.5.5). Catalysed by carbamoyl-phosphate synthase large subunit: Noca_2431; carbamoyl-phosphate synthase small subunit: Noca_2430.
3. Carbamoyl phosphate <=> L-Citrulline. Carbamoyl phosphate + L-Ornithine <=> Orthophosphate + L-Citrulline (R01398, EC 2.1.3.3). Catalysed by ornithine carbamoyltransferase: Noca_2425, Noca_2472.
4. L-Citrulline <=> N-(L-Arginino)succinate. ATP + L-Citrulline + L-Aspartate <=> AMP + Diphosphate + N-(L-Arginino)succinate (R01954, EC 6.3.4.5). Catalysed by argininosuccinate synthase: Noca_2474.
5. N-(L-Arginino)succinate <=> L-Arginine. N-(L-Arginino)succinate <=> Fumarate + L-Arginine (R01086, EC 4.3.2.1). Catalysed by argininosuccinate lyase: Noca_2475, Noca_4820, Noca_4835.
6. L-Arginine <=> CO2 + Ammonia. Reaction R13308. No gene is listed for this step.

Glyoxylate cycle (module M00012, partly present)
1. Acetyl-CoA + Oxaloacetate <=> Citrate. Citrate + CoA <=> Acetyl-CoA + H2O + Oxaloacetate (R00351, EC 2.3.3.1). Catalysed by citrate synthase: Noca_0733, Noca_0888.
2. Citrate <=> cis-Aconitate. Citrate <=> cis-Aconitate + H2O (R01325, EC 4.2.1.3). Catalysed by aconitate hydratase: Noca_2876.
3. cis-Aconitate <=> Isocitrate. Isocitrate <=> cis-Aconitate + H2O (R01900, EC 4.2.1.3). Catalysed by aconitate hydratase: Noca_2876.
4. Isocitrate <=> Glyoxylate. Reaction R00479. No gene is listed for this step.
5. Acetyl-CoA + Glyoxylate => (S)-Malate. Reaction R00472 or R00473 then R10612. No gene is listed for this step.
6. (S)-Malate <=> Oxaloacetate. (S)-Malate + NAD+ <=> Oxaloacetate + NADH + H+ (R00342, EC 1.1.1.37). Catalysed by malate dehydrogenase: Noca_3578.

Pantothenate biosynthesis, valine/L-aspartate => pantothenate (module M00119, partly present)
1. L-Valine <=> 3-Methyl-2-oxobutanoic acid. Reaction R01214 (Noca_2367, Noca_3367), as in step 5 of module M00019.
2. 3-Methyl-2-oxobutanoic acid <=> 2-Dehydropantoate. 5,10-Methylenetetrahydrofolate + 3-Methyl-2-oxobutanoic acid + H2O <=> Tetrahydrofolate + 2-Dehydropantoate (R01226, EC 2.1.2.11). Catalysed by 3-methyl-2-oxobutanoate hydroxymethyltransferase: Noca_2042.
3. 2-Dehydropantoate <=> (R)-Pantoate. Reaction R02472. No gene is listed for this step.
4. New starting compound: L-Aspartate <=> beta-Alanine. L-Aspartate <=> beta-Alanine + CO2 (R00489, EC 4.1.1.11). Catalysed by aspartate 1-decarboxylase: Noca_0461.
5. (R)-Pantoate + beta-Alanine <=> Pantothenate. ATP + (R)-Pantoate + beta-Alanine <=> AMP + Diphosphate + Pantothenate (R02473, EC 6.3.2.1). Catalysed by pantoate--beta-alanine ligase: Noca_0460.

Phenylalanine biosynthesis, chorismate => phenylpyruvate => phenylalanine (module M00024, partly present)
1. Chorismate <=> Prephenate (R01715, EC 5.4.99.5). Catalysed by chorismate mutase: Noca_2499.
2. Prephenate <=> Phenylpyruvate. Prephenate <=> Phenylpyruvate + H2O + CO2 (R01373, EC 4.2.1.51). Catalysed by prephenate dehydratase: Noca_0170.
3. Phenylpyruvate <=> L-Phenylalanine. L-Phenylalanine + 2-Oxoglutarate <=> Phenylpyruvate + L-Glutamate (R00694, EC 2.6.1.9). Catalysed by histidinol-phosphate aminotransferase: Noca_3044, Noca_4514.

C10-C20 isoprenoid biosynthesis, bacteria (module M00364, partly present)
1. Dimethylallyl diphosphate + Isopentenyl diphosphate <=> Geranyl diphosphate. Dimethylallyl diphosphate + Isopentenyl diphosphate <=> Diphosphate + Geranyl diphosphate (R01658, EC 2.5.1.1). Catalysed by geranylgeranyl diphosphate synthase, type I: Noca_3084.
2. Geranyl diphosphate + Isopentenyl diphosphate <=> trans,trans-Farnesyl diphosphate. Geranyl diphosphate + Isopentenyl diphosphate <=> Diphosphate + trans,trans-Farnesyl diphosphate (R02003, EC 2.5.1.10). Catalysed by geranylgeranyl diphosphate synthase, type I: Noca_3084.
3. trans,trans-Farnesyl diphosphate + Isopentenyl diphosphate <=> Geranylgeranyl diphosphate. trans,trans-Farnesyl diphosphate + Isopentenyl diphosphate <=> Diphosphate + Geranylgeranyl diphosphate (R02061, EC 2.5.1.29). Catalysed by geranylgeranyl diphosphate synthase, type I: Noca_3084.

Further reactions
7,9,12-Octaketide intermediate 3 <=> Octaketide bicyclic intermediate. 7,9,12-Octaketide intermediate 3 <=> Octaketide bicyclic intermediate + H2O (R09305, EC 4.-.-.-). Catalysed by cyclase: Noca_1178.
OPC8-CoA <=> trans-2-Enoyl-OPC8-CoA. OPC8-CoA + FAD <=> trans-2-Enoyl-OPC8-CoA + FADH2 (R07888, EC 1.3.3.6). Catalysed by acyl-CoA oxidase: Noca_0437.
3-Oxo-OPC8-CoA <=> OPC6-CoA. OPC6-CoA + Acetyl-CoA <=> CoA + 3-Oxo-OPC8-CoA (R07891, EC 2.3.1.16). Catalysed by acetyl-CoA acyltransferase: Noca_2853.
OPC6-CoA <=> trans-2-Enoyl-OPC6-CoA. OPC6-CoA + FAD <=> trans-2-Enoyl-OPC6-CoA + FADH2 (R07892, EC 1.3.3.6). Catalysed by acyl-CoA oxidase: Noca_0437.
3-Oxo-OPC6-CoA <=> OPC4-CoA. OPC4-CoA + Acetyl-CoA <=> CoA + 3-Oxo-OPC6-CoA (R07895, EC 2.3.1.16). Catalysed by acetyl-CoA acyltransferase: Noca_2853.
OPC4-CoA <=> trans-2-Enoyl-OPC4-CoA. OPC4-CoA + FAD <=> trans-2-Enoyl-OPC4-CoA + FADH2 (R07896, EC 1.3.3.6). Catalysed by acyl-CoA oxidase: Noca_0437.
3-Oxo-OPC4-CoA <=> (+)-7-Isojasmonic acid CoA. (+)-7-Isojasmonic acid CoA + Acetyl-CoA <=> CoA + 3-Oxo-OPC4-CoA (R07899, EC 2.3.1.16). Catalysed by acetyl-CoA acyltransferase: Noca_2853.
Acetyl-CoA <=> Acetoacetyl-CoA. 2 Acetyl-CoA <=> CoA + Acetoacetyl-CoA (R00238, EC 2.3.1.16, 2.3.1.9). Catalysed by acetyl-CoA C-acetyltransferase: Noca_1371, Noca_1797, Noca_1828, Noca_2734, Noca_2740, Noca_2764, Noca_2847, Noca_4142, Noca_4563; acetyl-CoA acyltransferase: Noca_2853.
Chorismate <=> 2-Amino-2-deoxyisochorismate. 2-Amino-2-deoxyisochorismate + L-Glutamate <=> Chorismate + L-Glutamine (R08956, EC 2.6.1.86). Catalysed by 2-amino-4-deoxychorismate synthase: Noca_4529.
2-Methoxy-6-all-trans-polyprenyl-1,4-benzoquinol <=> 5-Methoxy-2-methyl-3-(all-trans-polyprenyl)benzene-1,4-diol. S-Adenosyl-L-methionine + 2-Methoxy-6-all-trans-polyprenyl-1,4-benzoquinol <=> S-Adenosyl-L-homocysteine + 5-Methoxy-2-methyl-3-(all-trans-polyprenyl)benzene-1,4-diol (R09737, EC 2.1.1.201). Catalysed by demethylmenaquinone methyltransferase / 2-methoxy-6-polyprenyl-1,4-benzoquinol methylase: Noca_0519.
3,4-Dihydroxy-L-phenylalanine <=> 4,5-seco-Dopa. 3,4-Dihydroxy-L-phenylalanine + Oxygen <=> 4,5-seco-Dopa (R08836, EC 1.13.11.-). Catalysed by 4,5-DOPA dioxygenase extradiol: Noca_4003.
D-Fructose 6-phosphate <=> D-Mannose 6-phosphate. D-Mannose 6-phosphate <=> D-Fructose 6-phosphate (R00772, EC 5.3.1.8). Catalysed by mannose-6-phosphate isomerase: Noca_1596, Noca_4186, Noca_4202.
D-Mannose 6-phosphate <=> D-Mannose 1-phosphate (R01818, EC 5.4.2.8). Catalysed by phosphomannomutase: Noca_1425, Noca_3526.
D-Mannose 1-phosphate <=> GDP-mannose. GTP + D-Mannose 1-phosphate <=> Diphosphate + GDP-mannose (R00885, EC 2.7.7.13). Catalysed by mannose-1-phosphate guanylyltransferase: Noca_1407.
Anthraniloyl-CoA <=> 2-Methylquinolin-4-ol. Anthraniloyl-CoA + 2 Malonyl-CoA <=> 2-Methylquinolin-4-ol + 3 CO2 + 3 CoA (R12049, EC 2.3.1.-). Catalysed by acyl carrier protein: Noca_1988.
Indoleglycerol phosphate <=> Indole. Indoleglycerol phosphate <=> Indole + D-Glyceraldehyde 3-phosphate (R02340, EC 4.2.1.20). Catalysed by tryptophan synthase alpha chain: Noca_3025; tryptophan synthase beta chain: Noca_3026; tryptophan synthase beta chain: Noca_3949.
L-Methionine <=> S-Adenosyl-L-methionine. Orthophosphate + Diphosphate + S-Adenosyl-L-methionine <=> ATP + L-Methionine + H2O (R00177, EC 2.5.1.6). Catalysed by S-adenosylmethionine synthetase: Noca_2439.
dTDP-3,4-dioxo-2,6-dideoxy-D-glucose <=> dTDP-3-amino-2,3,6-trideoxy-4-keto-D-glucose. dTDP-3,4-dioxo-2,6-dideoxy-D-glucose + L-Glutamate <=> dTDP-3-amino-2,3,6-trideoxy-4-keto-D-glucose + 2-Oxoglutarate (R06631, EC 2.6.1.-). Catalysed by dTDP-3-amino-2,3,6-trideoxy-4-keto-D-glucose/dTDP-3-amino-3,4,6-trideoxy-alpha-D-glucose/dTDP-2,6-dideoxy-D-kanosamine transaminase: Noca_4220.
dTDP-3-oxo-4,6-dideoxy-D-glucose <=> dTDP-3-amino-3,4,6-trideoxy-D-glucose. dTDP-3-oxo-4,6-dideoxy-D-glucose + L-Glutamate <=> dTDP-3-amino-3,4,6-trideoxy-D-glucose + 2-Oxoglutarate (R06426, EC 2.6.1.106). Catalysed by dTDP-3-amino-2,3,6-trideoxy-4-keto-D-glucose/dTDP-3-amino-3,4,6-trideoxy-alpha-D-glucose/dTDP-2,6-dideoxy-D-kanosamine transaminase: Noca_4220.
dTDP-3-oxo-2,6-dideoxy-D-glucose <=> dTDP-2,6-dideoxy-D-kanosamine (R08928). Catalysed by dTDP-3-amino-2,3,6-trideoxy-4-keto-D-glucose/dTDP-3-amino-3,4,6-trideoxy-alpha-D-glucose/dTDP-2,6-dideoxy-D-kanosamine transaminase: Noca_4220.
Fe-coproporphyrin III <=> Heme. Fe-coproporphyrin III + 2 S-Adenosyl-L-methionine <=> Heme + 2 CO2 + 2 5'-Deoxyadenosine + 2 L-Methionine (R12002, EC 1.3.98.6). Catalysed by AdoMet-dependent heme synthase: Noca_1430, Noca_4381.
Fe-coproporphyrin III <=> Heme. Fe-coproporphyrin III + 2 Hydrogen peroxide <=> Heme + 2 CO2 + 4 H2O (R11522, EC 1.3.98.5). Catalysed by hydrogen peroxide-dependent heme synthase: Noca_3671.
L-Arogenate <=> L-Phenylalanine. L-Arogenate <=> L-Phenylalanine + H2O + CO2 (R00691, EC 4.2.1.51). Catalysed by prephenate dehydratase: Noca_0170.
L-Histidine => Hercynine. L-Histidine + 3 S-Adenosyl-L-methionine + H+ <=> Hercynine + 3 S-Adenosyl-L-homocysteine (R01169, EC 2.1.1.44). Catalysed by L-histidine Nalpha-methyltransferase: Noca_1639.
trans,trans-Farnesyl diphosphate <=> di-trans,poly-cis-Undecaprenyl diphosphate. trans,trans-Farnesyl diphosphate + 8 Isopentenyl diphosphate <=> di-trans,poly-cis-Undecaprenyl diphosphate + 8 Diphosphate (R06447, EC 2.5.1.31). Catalysed by undecaprenyl diphosphate synthase: Noca_1932.
Acyl-carrier protein + Malonyl-CoA <=> Malonyl-[acyl-carrier protein]. Malonyl-CoA + Acyl-carrier protein <=> CoA + Malonyl-[acyl-carrier protein] (R01626, EC 2.3.1.39). Catalysed by [acyl-carrier-protein] S-malonyltransferase: Noca_1990.
Ultra-long-chain mono-unsaturated trans-2-enoyl-[acyl-carrier protein] <=> Ultra-long-chain mono-unsaturated acyl-[acyl-carrier protein]. Ultra-long-chain mono-unsaturated acyl-[acyl-carrier protein] + NAD+ <=> Ultra-long-chain mono-unsaturated trans-2-enoyl-[acyl-carrier protein] + NADH + H+ (R13269, EC 1.3.1.118). Catalysed by meromycolic acid enoyl-[acyl-carrier protein] reductase: Noca_2572.
Ultra-long-chain di-unsaturated trans-2-enoyl-[acyl-carrier protein] <=> Ultra-long-chain di-unsaturated acyl-[acyl-carrier protein]. Ultra-long-chain di-unsaturated acyl-[acyl-carrier protein] + NAD+ <=> Ultra-long-chain di-unsaturated trans-2-enoyl-[acyl-carrier protein] + NADH + H+ (R13273, EC 1.3.1.118). Catalysed by meromycolic acid enoyl-[acyl-carrier protein] reductase: Noca_2572.
Acetyl-CoA <=> Malonyl-CoA. ATP + Acetyl-CoA + HCO3- <=> ADP + Orthophosphate + Malonyl-CoA (R00742, EC 6.4.1.2). Catalysed by acetyl-CoA carboxylase biotin carboxyl carrier protein: Noca_0185, Noca_4108; acetyl-CoA/propionyl-CoA/long-chain acyl-CoA carboxylase, biotin carboxylase, biotin carboxyl carrier protein: Noca_0148, Noca_3510; acetyl-CoA/propionyl-CoA carboxylase carboxyl transferase subunit: Noca_1986.
Acetaldehyde <=> Acetate. Acetaldehyde + NAD+ + H2O <=> Acetate + NADH + H+ (R00710, EC 1.2.1.3). Catalysed by aldehyde dehydrogenase (NAD+): Noca_3529, Noca_3634.
Acetate <=> Acetyl-CoA. ATP + Acetate + CoA <=> AMP + Diphosphate + Acetyl-CoA (R00235, EC 6.2.1.1). Catalysed by acetyl-CoA synthetase: Noca_0346, Noca_0860.
Propanoyl-CoA + Acetyl-CoA <=> 2-Methylacetoacetyl-CoA. Propanoyl-CoA + Acetyl-CoA <=> CoA + 2-Methylacetoacetyl-CoA (R00927, EC 2.3.1.16). Catalysed by acetyl-CoA acyltransferase: Noca_2853.
cis-beta-D-Glucosyl-2-hydroxycinnamate <=> cis-2-Hydroxycinnamate. cis-beta-D-Glucosyl-2-hydroxycinnamate + H2O <=> cis-2-Hydroxycinnamate + D-Glucose (R04998, EC 3.2.1.21). Catalysed by beta-glucosidase: Noca_3263; beta-glucosidase: Noca_3917, Noca_4587.
Acetaldehyde <=> Acetate. Acetaldehyde + NADP+ + H2O <=> Acetate + NADPH + H+ (R00711, EC 1.2.1.-). Catalysed by aldehyde dehydrogenase: Noca_2092.
Malonyl-CoA <=> Dodecanoyl-[acyl-carrier protein]. Malonyl-CoA + Acetyl-CoA <=> Dodecanoyl-[acyl-carrier protein] (R11671). Catalysed by 3-oxoacyl-[acyl-carrier protein] reductase: Noca_1285, Noca_1846, Noca_1847, Noca_1857, Noca_2571, Noca_2766, Noca_2848; [acyl-carrier-protein] S-malonyltransferase: Noca_1990.
Phosphoenolpyruvate + Glycerone <=> Pyruvate + Glycerone phosphate (R01012, EC 2.7.1.121). Catalysed by phosphoenolpyruvate---glycerone phosphotransferase subunit DhaK: Noca_3316.
Pyruvate <=> Phosphoenolpyruvate. ATP + Pyruvate + H2O <=> AMP + Phosphoenolpyruvate + Orthophosphate (R00199, EC 2.7.9.2). Catalysed by pyruvate, water dikinase: Noca_1184, Noca_1185.
Pyruvate <=> Phosphoenolpyruvate. ATP + Pyruvate <=> ADP + Phosphoenolpyruvate (R00200, EC 2.7.1.40). Catalysed by pyruvate kinase: Noca_3020.
Pyruvate <=> Acetyl-CoA. Pyruvate + CoA + NAD+ <=> Acetyl-CoA + CO2 + NADH + H+ (R00209, EC 1.2.1.104). Catalysed by pyruvate dehydrogenase E1 component: Noca_1993, Noca_2105, Noca_4858; dihydrolipoyl dehydrogenase: Noca_2304, Noca_3518; pyruvate dehydrogenase E2 component (dihydrolipoyllysine-residue acetyltransferase): Noca_2303, Noca_4453.
Pyruvate <=> Acetyl-CoA. 2 Reduced ferredoxin + Acetyl-CoA + CO2 + 2 H+ <=> 2 Oxidized ferredoxin + Pyruvate + CoA (R01196, EC 1.2.7.1, 1.2.7.11). Catalysed by pyruvate ferredoxin oxidoreductase alpha subunit: Noca_2360; pyruvate ferredoxin oxidoreductase beta subunit: Noca_2359; pyruvate ferredoxin oxidoreductase gamma subunit: Noca_2361; 2-oxoglutarate/2-oxoacid ferredoxin oxidoreductase subunit alpha: Noca_0537; 2-oxoglutarate/2-oxoacid ferredoxin oxidoreductase subunit beta: Noca_0536.
Oxaloacetate <=> Phosphoenolpyruvate. GTP + Oxaloacetate <=> GDP + Phosphoenolpyruvate + CO2 (R00431, EC 4.1.1.32). Catalysed by phosphoenolpyruvate carboxykinase (GTP): Noca_0190, Noca_4168, Noca_4472.
Oxaloacetate <=> Phosphoenolpyruvate. ITP + Oxaloacetate <=> IDP + Phosphoenolpyruvate + CO2 (R00726, EC 4.1.1.32). Catalysed by phosphoenolpyruvate carboxykinase (GTP): Noca_0190, Noca_4168, Noca_4472.
Sinapyl alcohol <=> Syringyl lignin (R03919, EC 1.11.1.21). Catalysed by catalase-peroxidase: Noca_0875.
Dopamine <=> 3,4-Dihydroxyphenylacetaldehyde. Dopamine + H2O + Oxygen <=> 3,4-Dihydroxyphenylacetaldehyde + Ammonia + Hydrogen peroxide (R04300, EC 1.4.3.4). Catalysed by monoamine oxidase: Noca_0389, Noca_4000.
(S)-4-Hydroxymandelate <=> 4-Hydroxyphenylglyoxylate. (S)-4-Hydroxymandelate + Oxygen <=> 4-Hydroxyphenylglyoxylate + Hydrogen peroxide (R06633, EC 1.1.3.46). Catalysed by 4-hydroxymandelate oxidase: Noca_1980.
L-Tyrosine <=> 3-(4-Hydroxyphenyl)pyruvate. L-Tyrosine + 2-Oxoglutarate <=> 3-(4-Hydroxyphenyl)pyruvate + L-Glutamate (R00734, EC 2.6.1.9). Catalysed by histidinol-phosphate aminotransferase: Noca_3044, Noca_4514.
Coniferyl alcohol <=> Guaiacyl lignin (R02596, EC 1.11.1.21). Catalysed by catalase-peroxidase: Noca_0875.
4-Coumaryl alcohol <=> p-Hydroxyphenyl lignin (R04007, EC 1.11.1.21). Catalysed by catalase-peroxidase: Noca_0875.
Isopentenyl diphosphate + Geranyl diphosphate <=> 2-cis,6-trans-Farnesyl diphosphate. Geranyl diphosphate + Isopentenyl diphosphate <=> 2-cis,6-trans-Farnesyl diphosphate + Diphosphate (R08528, EC 2.5.1.68). Catalysed by short-chain Z-isoprenyl diphosphate synthase: Noca_1056.
Dimethylallyl diphosphate <=> tRNA containing 6-isopentenyladenosine. Dimethylallyl diphosphate + tRNA adenine <=> Diphosphate + tRNA containing 6-isopentenyladenosine (R01122, EC 2.5.1.75). Catalysed by tRNA dimethylallyltransferase: Noca_3843.
Dimethylallyl diphosphate <=> 1-Hydroxy-2-methyl-2-butenyl 4-diphosphate. Dimethylallyl diphosphate + 2 Oxidized ferredoxin + H2O <=> 1-Hydroxy-2-methyl-2-butenyl 4-diphosphate + 2 Reduced ferredoxin + 2 H+ (R08210, EC 1.17.7.4). Catalysed by 4-hydroxy-3-methylbut-2-en-1-yl diphosphate reductase: Noca_1075.
Menaquinone <=> Menaquinol. Menaquinone + H+ + NADH <=> Menaquinol + NAD+ (R02964, EC 1.6.5.2). Catalysed by NAD(P)H dehydrogenase (quinone): Noca_0636; NAD(P)H dehydrogenase (quinone): Noca_0421, Noca_1499, Noca_2181.
6-Amino-6-deoxyfutalosine <=> Futalosine. 6-Amino-6-deoxyfutalosine + H2O <=> Futalosine + Ammonia (R10695, EC 3.5.4.40). Catalysed by aminodeoxyfutalosine deaminase: Noca_1355.
Phylloquinol <=> Phylloquinone. Phylloquinone + NADH + H+ <=> Phylloquinol + NAD+ (R03816, EC 1.6.5.2). Catalysed by NAD(P)H dehydrogenase (quinone): Noca_0636; NAD(P)H dehydrogenase (quinone): Noca_0421, Noca_1499, Noca_2181.
Diacetyl <=> (S)-Acetoin. Diacetyl + NADH + H+ <=> (S)-Acetoin + NAD+ (R09078, EC 1.1.1.304). Catalysed by meso-butanediol dehydrogenase / (S,S)-butanediol dehydrogenase / diacetyl reductase: Noca_3684; meso-butanediol dehydrogenase / (S,S)-butanediol dehydrogenase / diacetyl reductase: Noca_0078, Noca_4826.
L-Valine <=> 3-Methyl-2-oxobutanoic acid. L-Valine + H2O + NAD+ <=> 3-Methyl-2-oxobutanoic acid + Ammonia + NADH + H+ (R01434, EC 1.4.1.23). Catalysed by valine dehydrogenase (NAD+): Noca_4313.
2-Oxoglutarate <=> Succinyl-CoA. 2 Reduced ferredoxin + Succinyl-CoA + CO2 + 2 H+ <=> 2 Oxidized ferredoxin + 2-Oxoglutarate + CoA (R01197, EC 1.2.7.11, 1.2.7.3). Catalysed by 2-oxoglutarate/2-oxoacid ferredoxin oxidoreductase subunit alpha: Noca_0537; 2-oxoglutarate/2-oxoacid ferredoxin oxidoreductase subunit beta: Noca_0536.
2-Oxoglutarate <=> Succinyl-CoA. 2-Oxoglutarate + CoA + NAD+ <=> Succinyl-CoA + CO2 + NADH + H+ (R08549, EC 1.2.1.105). Catalysed by dihydrolipoyl dehydrogenase: Noca_2304, Noca_3518; multifunctional 2-oxoglutarate metabolism enzyme: Noca_1737.
L-Glutamate <=> 2-Oxoglutarate. 2 L-Glutamate + NADP+ <=> L-Glutamine + 2-Oxoglutarate + NADPH + H+ (R00114, EC 1.4.1.13). Catalysed by glutamate synthase (NADPH) large chain: Noca_3022; glutamate synthase (NADPH) small chain: Noca_3021.
L-Glutamate <=> L-Glutamyl 5-phosphate. ATP + L-Glutamate <=> ADP + L-Glutamyl 5-phosphate (R00239, EC 2.7.2.11). Catalysed by glutamate 5-kinase: Noca_3448.
L-Glutamate <=> N-Acetyl-L-glutamate. Acetyl-CoA + L-Glutamate <=> CoA + N-Acetyl-L-glutamate (R00259, EC 2.3.1.1). Catalysed by glutamate N-acetyltransferase / amino-acid N-acetyltransferase: Noca_2469; N-acetylglutamate synthase: Noca_1191.
N-Acetyl-L-glutamate <=> N-Acetyl-L-glutamate 5-phosphate. ATP + N-Acetyl-L-glutamate <=> ADP + N-Acetyl-L-glutamate 5-phosphate (R02649, EC 2.7.2.8). Catalysed by acetylglutamate kinase: Noca_2470.
Uroporphyrinogen I <=> Coproporphyrinogen I. Uroporphyrinogen I <=> Coproporphyrinogen I + 4 CO2 (R04972, EC 4.1.1.37). Catalysed by uroporphyrinogen decarboxylase: Noca_3674.
Coproporphyrinogen III <=> Coproporphyrin III. Coproporphyrinogen III + 3 Oxygen <=> Coproporphyrin III + 3 Hydrogen peroxide (R04178, EC 1.3.3.15). Catalysed by protoporphyrinogen/coproporphyrinogen III oxidase: Noca_1429, Noca_3672.
Protoporphyrin <=> Magnesium protoporphyrin. ATP + Protoporphyrin + Magnesium cation + H2O <=> ADP + Orthophosphate + Magnesium protoporphyrin + 2 H+ (R03877, EC 6.6.1.1). Catalysed by magnesium chelatase subunit D: Noca_2889; magnesium chelatase subunit I: Noca_0952.
Heme <=> Heme O. Heme + H2O + trans,trans-Farnesyl diphosphate <=> Heme O + Diphosphate (R07411, EC 2.5.1.141). Catalysed by heme o synthase: Noca_2542.
Heme O <=> Heme A. Heme O + H2O + 2 Acceptor <=> Heme A + 2 Reduced acceptor (R07412, EC 1.17.99.9). Catalysed by heme a synthase: Noca_2543.
3-Phospho-D-glycerate <=> 3-Phospho-D-glyceroyl phosphate. ATP + 3-Phospho-D-glycerate <=> ADP + 3-Phospho-D-glyceroyl phosphate (R01512, EC 2.7.2.3). Catalysed by phosphoglycerate kinase: Noca_2531.
3-Phospho-D-glycerate <=> 3-Phosphonooxypyruvate. 3-Phospho-D-glycerate + NAD+ <=> 3-Phosphonooxypyruvate + NADH + H+ (R01513, EC 1.1.1.95). Catalysed by D-3-phosphoglycerate dehydrogenase / 2-oxoglutarate reductase: Noca_3385, Noca_3951.
L-Serine <=> Pyruvate. L-Serine <=> Pyruvate + Ammonia (R00220, EC 4.3.1.19). Catalysed by threonine dehydratase: Noca_0979.
L-Serine <=> O-Phospho-L-serine. O-Phospho-L-serine + H2O <=> L-Serine + Orthophosphate (R00582, EC 3.1.3.3). Catalysed by phosphoserine phosphatase: Noca_2574.
O-Phospho-L-serine <=> 3-Phosphonooxypyruvate. O-Phospho-L-serine + 2-Oxoglutarate <=> 3-Phosphonooxypyruvate + L-Glutamate (R04173, EC 2.6.1.52). Catalysed by phosphoserine aminotransferase: Noca_0730.
L-Serine <=> L-Cysteine. L-Serine + Hydrogen sulfide <=> L-Cysteine + H2O (R00891, EC 4.2.1.22). Catalysed by cystathionine beta-synthase: Noca_0939.
L-Serine <=> L-Cystathionine. L-Serine + L-Homocysteine <=> L-Cystathionine + H2O (R01290, EC 4.2.1.22). Catalysed by cystathionine beta-synthase: Noca_0939.
L-Cystathionine <=> L-Homocysteine. L-Cystathionine + H2O <=> L-Homocysteine + Ammonia + Pyruvate (R01286, EC 4.4.1.13). Catalysed by cysteine-S-conjugate beta-lyase: Noca_4578.
L-Homocysteine <=> L-Methionine. 5-Methyltetrahydrofolate + L-Homocysteine <=> Tetrahydrofolate + L-Methionine (R00946, EC 2.1.1.13). Catalysed by 5-methyltetrahydrofolate--homocysteine methyltransferase: Noca_2631.
2-(2'-Methylthio)ethylmalic acid <=> 3-(2'-Methylthio)ethylmalic acid (R08620, EC 4.2.1.170). Catalysed by 3-isopropylmalate/(R)-2-methylmalate dehydratase large subunit: Noca_3298.
2-Oxo-5-methylthiopentanoic acid <=> Homomethionine. 2-Oxo-5-methylthiopentanoic acid + L-Amino acid <=> Homomethionine + 2-Oxo acid (R08622, EC 2.6.1.-). Catalysed by branched-chain amino acid aminotransferase: Noca_2367, Noca_3367.
D-Glycerate <=> 2-Phospho-D-glycerate. D-Glycerate + ATP <=> 2-Phospho-D-glycerate + ADP (R08572, EC 2.7.1.165). Catalysed by glycerate 2-kinase: Noca_1163, Noca_3147.
2-Phospho-D-glycerate <=> Phosphoenolpyruvate. 2-Phospho-D-glycerate <=> Phosphoenolpyruvate + H2O (R00658, EC 4.2.1.11). Catalysed by enolase 1/2/3: Noca_0928.
2-Phospho-D-glycerate <=> 3-Phospho-D-glycerate (R01518, EC 5.4.2.11). Catalysed by 2,3-bisphosphoglycerate-dependent phosphoglycerate mutase: Noca_4043.
Ammonia <=> Carbamoyl phosphate. ATP + Ammonia + HCO3- <=> ADP + Carbamoyl phosphate + H2O (R00150, EC 2.7.2.2). Catalysed by carbamate kinase: Noca_1504, Noca_2426.
Ammonia <=> L-Glutamine. L-Glutamine + H2O <=> L-Glutamate + Ammonia (R00256, EC 3.5.1.2, 6.3.5.5). Catalysed by carbamoyl-phosphate synthase large subunit: Noca_2431; carbamoyl-phosphate synthase small subunit: Noca_2430; phosphoribosylformylglycinamidine synthase subunit PurQ / glutaminase: Noca_4332.
L-Proline <=> (S)-1-Pyrroline-5-carboxylate. L-Proline + NAD+ <=> (S)-1-Pyrroline-5-carboxylate + NADH + H+ (R01248, EC 1.5.1.2). Catalysed by pyrroline-5-carboxylate reductase: Noca_0481.
L-Proline <=> (S)-1-Pyrroline-5-carboxylate. L-Proline + NADP+ <=> (S)-1-Pyrroline-5-carboxylate + NADPH + H+ (R01251, EC 1.5.1.2). Catalysed by pyrroline-5-carboxylate reductase: Noca_0481.
L-Proline <=> (S)-1-Pyrroline-5-carboxylate. L-Proline + Quinone <=> (S)-1-Pyrroline-5-carboxylate + Hydroquinone (R01253, EC 1.5.5.2). Catalysed by proline dehydrogenase: Noca_0088, Noca_0480.
ATP + Glycerol <=> ADP + sn-Glycerol 3-phosphate (R00847, EC 2.7.1.30). Catalysed by glycerol kinase: Noca_3101.
Links sn-Glycerol 3-phosphate and Glycerol. sn-Glycerol 3-phosphate + H2O <=> Glycerol + Orthophosphate (R00841, EC 3.1.3.21). Catalysed by glycerol-1-phosphatase: Noca_2479.
Links D-Glyceraldehyde and D-Glycerate. D-Glyceraldehyde + NAD+ + H2O <=> D-Glycerate + NADH + H+ (R01752, EC 1.2.1.3). Catalysed by aldehyde dehydrogenase (NAD+): Noca_3529, Noca_3634.
Links Triacylglycerol and 1,2-Diacyl-sn-glycerol. Triacylglycerol + H2O <=> 1,2-Diacyl-sn-glycerol + Fatty acid (R02250, EC 3.1.1.3). Catalysed by triacylglycerol lipase: Noca_1065, Noca_1162.
Phosphatidate <=> CDP-diacylglycerol. CTP + Phosphatidate <=> Diphosphate + CDP-diacylglycerol (R01799, EC 2.7.7.41). Catalysed by phosphatidate cytidylyltransferase: Noca_3239.
Phosphatidate <=> 1-Acyl-sn-glycerol 3-phosphate. Phosphatidate + CoA <=> 1-Acyl-sn-glycerol 3-phosphate + Acyl-CoA (R02241, EC 2.3.1.51). Catalysed by 1-acyl-sn-glycerol-3-phosphate acyltransferase: Noca_1494, Noca_2001, Noca_2502, Noca_3104.
Phosphatidylcholine <=> 1,2-Diacyl-sn-glycerol. Phosphatidylcholine + H2O <=> 1,2-Diacyl-sn-glycerol + Choline phosphate (R01312, EC 3.1.4.3). Catalysed by phospholipase C: Noca_3201.
1,2-Diacyl-sn-glycerol <=> Phosphatidate. ATP + 1,2-Diacyl-sn-glycerol <=> ADP + Phosphatidate (R02240, EC 2.7.1.107). Catalysed by diacylglycerol kinase (ATP): Noca_2655.
Links Triacylglycerol and 1,2-Diacyl-sn-glycerol. Triacylglycerol + CoA <=> 1,2-Diacyl-sn-glycerol + Acyl-CoA (R02251, EC 2.3.1.20). Catalysed by wax synthase / diacylglycerol O-acyltransferase: Noca_1218, Noca_1396, Noca_1669, Noca_2792, Noca_3706.
Phosphatidylethanolamine <=> 1,2-Diacyl-sn-glycerol. Phosphatidylethanolamine + H2O <=> 1,2-Diacyl-sn-glycerol + Ethanolamine phosphate (R02052, EC 3.1.4.3). Catalysed by phospholipase C: Noca_3201.
ADP <=> ATP. ATP + NDP <=> ADP + Nucleoside triphosphate (R00331, EC 2.7.4.6). Catalysed by nucleoside-diphosphate kinase: Noca_3466.
L-Ornithine <=> L-Glutamate 5-semialdehyde. L-Ornithine + 2-Oxoglutarate <=> L-Glutamate 5-semialdehyde + L-Glutamate (R00667, EC 2.6.1.13). Catalysed by ornithine--oxo-acid transaminase: Noca_4523, Noca_4863.
L-Glutamate 5-semialdehyde <=> L-Glutamyl 5-phosphate. L-Glutamate 5-semialdehyde + Orthophosphate + NADP+ <=> L-Glutamyl 5-phosphate + NADPH + H+ (R03313, EC 1.2.1.41). Catalysed by glutamate-5-semialdehyde dehydrogenase: Noca_1818.
N-Acetyl-L-glutamate 5-semialdehyde <=> N-Acetyl-L-glutamate 5-phosphate. N-Acetyl-L-glutamate 5-semialdehyde + Orthophosphate + NADP+ <=> N-Acetyl-L-glutamate 5-phosphate + NADPH + H+ (R03443, EC 1.2.1.38). Catalysed by N-acetyl-gamma-glutamyl-phosphate reductase: Noca_2468.
sn-Glycerol 3-phosphate <=> Glycerone phosphate. sn-Glycerol 3-phosphate + NAD+ <=> Glycerone phosphate + NADH + H+ (R00842, EC 1.1.1.94). Catalysed by glycerol-3-phosphate dehydrogenase (NAD(P)+): Noca_3293.
sn-Glycerol 3-phosphate <=> Glycerone phosphate. sn-Glycerol 3-phosphate + NADP+ <=> Glycerone phosphate + NADPH + H+ (R00844, EC 1.1.1.94). Catalysed by glycerol-3-phosphate dehydrogenase (NAD(P)+): Noca_3293.
